# Monobactam biosynthesis - Corynebacterium ulcerans BR-AD22
KEGG pathway cul00261
Organism: Corynebacterium ulcerans BR-AD22 (Prokaryotes > Bacteria > Actinomycetota > Corynebacterium)
Genes are placed on KEGG's reference pathway by orthology. The organism may not use every step.
Class: Metabolism > Biosynthesis of other secondary metabolites

Reactions
  L-Aspartate => 4-Phospho-L-aspartate. ATP + L-Aspartate <=> ADP + 4-Phospho-L-aspartate (R00480, EC 2.7.2.4). Catalysed by aspartate kinase: lysC (CULC22_00219).
  Pyruvate + L-Aspartate 4-semialdehyde => (2S,4S)-4-Hydroxy-2,3,4,5-tetrahydrodipicolinate. L-Aspartate 4-semialdehyde + Pyruvate <=> (2S,4S)-4-Hydroxy-2,3,4,5-tetrahydrodipicolinate + H2O (R10147, EC 4.3.3.7). Catalysed by 4-hydroxy-tetrahydrodipicolinate synthase: dapA (CULC22_01374), CULC22_01791, nanA (CULC22_02306).
  (2S,4S)-4-Hydroxy-2,3,4,5-tetrahydrodipicolinate => 2,3,4,5-Tetrahydrodipicolinate. 2,3,4,5-Tetrahydrodipicolinate + NAD+ + H2O <=> (2S,4S)-4-Hydroxy-2,3,4,5-tetrahydrodipicolinate + NADH + H+ (R04198, EC 1.17.1.8). Catalysed by 4-hydroxy-tetrahydrodipicolinate reductase: dapB (CULC22_01376).
  (2S,4S)-4-Hydroxy-2,3,4,5-tetrahydrodipicolinate => 2,3,4,5-Tetrahydrodipicolinate. 2,3,4,5-Tetrahydrodipicolinate + NADP+ + H2O <=> (2S,4S)-4-Hydroxy-2,3,4,5-tetrahydrodipicolinate + NADPH + H+ (R04199, EC 1.17.1.8). Catalysed by 4-hydroxy-tetrahydrodipicolinate reductase: dapB.

Other genes on the map
  asd (CULC22_00221): Aspartate-semialdehyde dehydrogenase [K00133; EC 1.2.1.11]
